# Phosphatidylethanolamine Biosynthesis PE(15:0/TXB2) (SMP0127174, PW128793)

Organism: Homo sapiens
Category: Metabolite Pathway / Metabolic

## Description
Phosphatidylethanolamines (PE) are a class of phospholipids that incorporate a phosphoric acid headgroup into a diacylglycerol backbone. They are the second most abundant phospholipid in eukaryotic cell membranes, and contrary to phosphatidylcholine, it is concentrated with phosphatidylserine in the cell membrane's inner leaflet. In Homo sapiens, there exist two phosphatidylethanolamine biosynthesis pathways. In the visualization, all enzymes that are dark green in colour are membrane-localized. The first pathway synthesizes phosphatidylethanolamine from ethanolamine via the Kennedy pathway. First, the cytosol-localized enzyme choline/ethanolamine kinase catalyzes the conversion of choline into phosphocholine. Second, choline-phosphate cytidylyltransferase, localized to the endoplasmic reticulum membrane, catalyzes the conversion of phosphocholine to CDP-choline. Last, choline/ethanolaminephosphotransferase catalyzes phosphatidylcholine biosynthesis from CDP-choline. It requires either magnesium or manganese ions as cofactors. Phosphatidylethanolamine is also synthesized from phosphatidylserine at the mitochondrial inner membrane by phosphatidylserine decarboxylase. Phosphatidylserine, itself, is synthesized using a base-exchange reaction with phosphatidylcholine. This reaction is catalyzed by phosphatidylserine synthase which is located in the endoplasmic reticulum membrane.

## Proteins
Choline/ethanolamine kinase (CHKB, Q9Y259); Ethanolamine-phosphate cytidylyltransferase (PCYT2, Q99447); PhosphatidylSerine SYnthase; Choline/EthanolaminePhosphoTransferase

## Genes in the diagram
CHKA, PTDSS1, PISD, CEPT1

## Metabolites
Adenosine diphosphate; Adenosine triphosphate; Carbon dioxide; CDP-ethanolamine; Choline; Cytidine monophosphate; Cytidine triphosphate; Ethanolamine; Hydrogen Ion; L-Serine; O-Phosphoethanolamine; Phosphatidylcholine; Pyrophosphate

## Reactions among these elements
1. Ethanolamine + Adenosine triphosphate => O-Phosphoethanolamine + Adenosine diphosphate + Hydrogen Ion; catalyst: Choline/ethanolamine kinase (CHKA)
2. Cytidine triphosphate + O-Phosphoethanolamine => Pyrophosphate + CDP-ethanolamine; catalyst: Ethanolamine-phosphate cytidylyltransferase (PCYT2)

## References
PMID 22791820, PMID 10893425, PMID 19915674, PMID 1618328, PMID 16554811, PMID 15489334, PMID 9083101, PMID 14702039